Purine metabolism - Halomonas sp. H5
KEGG pathway hphz00230
Organism: Halomonas sp. H5 (Prokaryotes > Bacteria > other Gammaproteobacteria > Halomonas)
Derived from the reference map by orthology, which does not show that the pathway is active here.
Only part of this genome's gene assignments is listed here.
Class: Metabolism > Nucleotide metabolism

De novo purine biosynthesis, PRPP + glutamine => IMP (module M00048, complete in this genome):
Step 1: 5-Phospho-alpha-D-ribose 1-diphosphate + L-Glutamine => 5-Phosphoribosylamine. 5-Phosphoribosylamine + Diphosphate + L-Glutamate <=> L-Glutamine + 5-Phospho-alpha-D-ribose 1-diphosphate + H2O (R01072, EC 2.4.2.14). Catalysed by amidophosphoribosyltransferase: purF (ACQ1W9_08035).
Step 2: 5-Phosphoribosylamine => 5'-Phosphoribosylglycinamide. ATP + 5-Phosphoribosylamine + Glycine <=> ADP + Orthophosphate + 5'-Phosphoribosylglycinamide (R04144, EC 6.3.4.13). Catalysed by phosphoribosylamine---glycine ligase: purD (ACQ1W9_15655).
Step 3: 5'-Phosphoribosylglycinamide => 5'-Phosphoribosyl-N-formylglycinamide. Reaction R04325 or R06974.
Step 4: 5'-Phosphoribosyl-N-formylglycinamide => 2-(Formamido)-N1-(5'-phosphoribosyl)acetamidine. ATP + 5'-Phosphoribosyl-N-formylglycinamide + L-Glutamine + H2O <=> ADP + Orthophosphate + 2-(Formamido)-N1-(5'-phosphoribosyl)acetamidine + L-Glutamate (R04463, EC 6.3.5.3). Catalysed by phosphoribosylformylglycinamidine synthase: purL (ACQ1W9_16150).
Step 5: 2-(Formamido)-N1-(5'-phosphoribosyl)acetamidine => Aminoimidazole ribotide. ATP + 2-(Formamido)-N1-(5'-phosphoribosyl)acetamidine <=> ADP + Orthophosphate + Aminoimidazole ribotide (R04208, EC 6.3.3.1). Catalysed by phosphoribosylformylglycinamidine cyclo-ligase: purM (ACQ1W9_08960).
Step 6: Aminoimidazole ribotide => 5-Carboxyamino-1-(5-phospho-D-ribosyl)imidazole. Reaction R07404.
Step 7: 5-Carboxyamino-1-(5-phospho-D-ribosyl)imidazole <=> 1-(5-Phospho-D-ribosyl)-5-amino-4-imidazolecarboxylate. Reaction R07405.
Step 8: 1-(5-Phospho-D-ribosyl)-5-amino-4-imidazolecarboxylate <=> 1-(5'-Phosphoribosyl)-5-amino-4-(N-succinocarboxamide)-imidazole. Reaction R04591.
Step 9: 1-(5'-Phosphoribosyl)-5-amino-4-(N-succinocarboxamide)-imidazole <=> 1-(5'-Phosphoribosyl)-5-amino-4-imidazolecarboxamide. 1-(5'-Phosphoribosyl)-5-amino-4-(N-succinocarboxamide)-imidazole <=> Fumarate + 1-(5'-Phosphoribosyl)-5-amino-4-imidazolecarboxamide (R04559, EC 4.3.2.2). Catalysed by adenylosuccinate lyase: purB (ACQ1W9_13570).
Step 10: 1-(5'-Phosphoribosyl)-5-amino-4-imidazolecarboxamide => 1-(5'-Phosphoribosyl)-5-formamido-4-imidazolecarboxamide. 10-Formyltetrahydrofolate + 1-(5'-Phosphoribosyl)-5-amino-4-imidazolecarboxamide <=> Tetrahydrofolate + 1-(5'-Phosphoribosyl)-5-formamido-4-imidazolecarboxamide (R04560, EC 2.1.2.3). Catalysed by phosphoribosylaminoimidazolecarboxamide formyltransferase / IMP cyclohydrolase: purH (ACQ1W9_11040).
Step 11: 1-(5'-Phosphoribosyl)-5-formamido-4-imidazolecarboxamide <=> IMP. IMP + H2O <=> 1-(5'-Phosphoribosyl)-5-formamido-4-imidazolecarboxamide (R01127, EC 3.5.4.10). Catalysed by phosphoribosylaminoimidazolecarboxamide formyltransferase / IMP cyclohydrolase: purH.

Adenine ribonucleotide biosynthesis, IMP => ADP,ATP (module M00049, complete in this genome):
Step 1: IMP => N6-(1,2-Dicarboxyethyl)-AMP. Reaction R01135.
Step 2: N6-(1,2-Dicarboxyethyl)-AMP => AMP. N6-(1,2-Dicarboxyethyl)-AMP <=> Fumarate + AMP (R01083, EC 4.3.2.2). Catalysed by adenylosuccinate lyase: purB.
Step 3: AMP <=> ADP. Reaction R00127 or R00333.
Step 4: ADP <=> ATP. ATP + NDP <=> ADP + Nucleoside triphosphate (R00331, EC 2.7.4.6). Catalysed by nucleoside-diphosphate kinase: ndk (ACQ1W9_03370).

Guanine ribonucleotide biosynthesis, IMP => GDP,GTP (module M00050, partly present):
Step 1: IMP => Xanthosine 5'-phosphate. Reaction R01130.
Step 2: Xanthosine 5'-phosphate => GMP. ATP + Xanthosine 5'-phosphate + Ammonia <=> AMP + Diphosphate + GMP (R01230, EC 6.3.5.2). Catalysed by GMP synthase (glutamine-hydrolysing): guaA (ACQ1W9_16715). Alternatively: ATP + Xanthosine 5'-phosphate + L-Glutamine + H2O <=> AMP + Diphosphate + GMP + L-Glutamate (R01231, EC 6.3.5.2). Catalysed by GMP synthase (glutamine-hydrolysing): guaA.
Step 3: GMP <=> GDP. Reaction R00332.
Step 4: GDP <=> GTP. ATP + GDP <=> ADP + GTP (R00330, EC 2.7.4.6). Catalysed by nucleoside-diphosphate kinase: ndk.

Guanine ribonucleotide degradation, GMP => Urate (module M00959, partly present):
Step 1: GMP => Guanosine. GMP + H2O <=> Guanosine + Orthophosphate (R01227, EC 3.1.3.5, 3.1.3.-). Catalysed by 5'/3'-nucleotidase: surE (ACQ1W9_14950); GMP/IMP 5'-nucleotidase: yrfG (ACQ1W9_05480).
Step 2: Guanosine <=> Guanine. Reaction R02147.
Step 3: Guanine => Xanthine. Guanine + H2O <=> Xanthine + Ammonia (R01676, EC 3.5.4.3). Catalysed by guanine deaminase: guaD (ACQ1W9_10495).
Step 4: Xanthine => Urate. Reaction R02103 or R02107.

Further reactions:
  IMP => Inosine. IMP + H2O <=> Inosine + Orthophosphate (R01126, EC 3.1.3.5, 3.1.3.-). Catalysed by 5'/3'-nucleotidase: surE; GMP/IMP 5'-nucleotidase: yrfG.
  AMP => Adenosine. AMP + H2O <=> Adenosine + Orthophosphate (R00183, EC 3.1.3.5). Catalysed by 5'/3'-nucleotidase: surE.
  (S)-Allantoin <=> Allantoate. (S)-Allantoin + H2O <=> Allantoate (R02425, EC 3.5.2.5). Catalysed by allantoinase: puuE (ACQ1W9_00410).
  Adenine => Hypoxanthine. Adenine + H2O <=> Hypoxanthine + Ammonia (R01244, EC 3.5.4.2). Catalysed by adenine deaminase: ACQ1W9_10500.
  dADP <=> dATP. ATP + dADP <=> ADP + dATP (R01137, EC 2.7.4.6). Catalysed by nucleoside-diphosphate kinase: ndk.
  dAMP <=> Deoxyadenosine. dAMP + H2O <=> Deoxyadenosine + Orthophosphate (R02088, EC 3.1.3.5). Catalysed by 5'/3'-nucleotidase: surE.
  Xanthine => Xanthosine 5'-phosphate. Xanthosine 5'-phosphate + Diphosphate <=> Xanthine + 5-Phospho-alpha-D-ribose 1-diphosphate (R02142, EC 2.4.2.22). Catalysed by xanthine phosphoribosyltransferase: gpt (ACQ1W9_09045).
  Xanthosine 5'-phosphate => Xanthosine. Xanthosine 5'-phosphate + H2O <=> Xanthosine + Orthophosphate (R02719, EC 3.1.3.5). Catalysed by 5'/3'-nucleotidase: surE.
  Urea => HCO3- + Ammonia. Urea + 2 H2O <=> HCO3- + 2 Ammonia (R13420, EC 3.5.1.5). Catalysed by urease subunit alpha: ureC (ACQ1W9_08240).
  ATP => AMP. ATP + H2O <=> AMP + Diphosphate (R00087, EC 3.6.1.9). Catalysed by nucleoside triphosphate diphosphatase: mazG (ACQ1W9_12165).
  Guanine => GMP. GMP + Diphosphate <=> Guanine + 5-Phospho-alpha-D-ribose 1-diphosphate (R01229, EC 2.4.2.22). Catalysed by xanthine phosphoribosyltransferase: gpt.
  dGDP <=> dGTP. ATP + dGDP <=> ADP + dGTP (R01857, EC 2.7.4.6). Catalysed by nucleoside-diphosphate kinase: ndk.
  dGMP <=> Deoxyguanosine. dGMP + H2O <=> Deoxyguanosine + Orthophosphate (R01968, EC 3.1.3.5). Catalysed by 5'/3'-nucleotidase: surE.
  N6-Succino-2-amino-2'-deoxyadenylate => dZMP. N6-Succino-2-amino-2'-deoxyadenylate <=> dZMP + Fumarate (R12851, EC 4.3.2.2). Catalysed by adenylosuccinate lyase: purB.
  dZDP => dZTP. dZDP + ATP <=> dZTP + ADP (R12853, EC 2.7.4.6). Catalysed by nucleoside-diphosphate kinase: ndk.
  GTP => GMP. GTP + H2O <=> GMP + Diphosphate (R00426, EC 3.6.1.9). Catalysed by nucleoside triphosphate diphosphatase: mazG.
  GTP => Guanosine 3'-diphosphate 5'-triphosphate. ATP + GTP <=> AMP + Guanosine 3'-diphosphate 5'-triphosphate (R00429, EC 2.7.6.5). Catalysed by GTP pyrophosphokinase: relA (ACQ1W9_12170).
  IDP <=> ITP. ATP + IDP <=> ADP + ITP (R00722, EC 2.7.4.6). Catalysed by nucleoside-diphosphate kinase: ndk.
  ITP => IMP. ITP + H2O <=> IMP + Diphosphate (R00720, EC 3.6.1.66, 3.6.1.8). Catalysed by nucleoside triphosphate diphosphatase: mazG.
  dIDP <=> dITP. ATP + dIDP <=> ADP + dITP (R03530, EC 2.7.4.6). Catalysed by nucleoside-diphosphate kinase: ndk.
  3'-AMP => Adenosine. 3'-AMP + H2O <=> Adenosine + Orthophosphate (R01562, EC 3.1.3.6). Catalysed by 5'/3'-nucleotidase: surE.
  Guanosine 3'-phosphate => Guanosine. Guanosine 3'-phosphate + H2O <=> Guanosine + Orthophosphate (R02148, EC 3.1.3.6). Catalysed by 5'/3'-nucleotidase: surE.
  Sulfate => Adenylyl sulfate. ATP + Sulfate <=> Diphosphate + Adenylyl sulfate (R00529, EC 2.7.7.4). Catalysed by bifunctional enzyme CysN/CysC: cysN (ACQ1W9_10680); sulfate adenylyltransferase subunit 1: cysN (ACQ1W9_05665); sulfate adenylyltransferase subunit 2: cysD (ACQ1W9_05660), cysD (ACQ1W9_10690).
  Adenylyl sulfate => 3'-Phosphoadenylyl sulfate. ATP + Adenylyl sulfate <=> ADP + 3'-Phosphoadenylyl sulfate (R00509, EC 2.7.1.25). Catalysed by bifunctional enzyme CysN/CysC: cysN.

Modules complete in this genome:
  De novo purine biosynthesis, PRPP + glutamine => IMP (M00048)
  Adenine ribonucleotide biosynthesis, IMP => ADP,ATP (M00049)
